AAA044D11 (joshamilton/Hamilton_acI_2017): Glycerophospholipid metabolism
Organism: an organism or community that the file does not name
4 reactions and 2 genes.
The model file names no subsystems; reactions are grouped by the subsystem or pathway that their identifiers have in BiGG, VMH, KEGG or MetaCyc, so a group may be only a fragment of its pathway.

1. sn-Glycero-3-phosphoethanolamine glycerophosphohydrolase (rxn01073_c), EC 3.1.4.2, 3.1.4.46
   Glycerophosphoethanolamine -> Glycerol-3-phosphate + Aminoethanol  (cytosol)
   Genes: AAA044D11_CDS_1285

2. sn-Glycerol-3-phosphate:NADP+ 2-oxidoreductase (rxn00612_c), EC 1.1.1.94
   Glycerol-3-phosphate <-> Glycerone-phosphate  (cytosol)
   Genes: AAA044D11_CDS_1973

3. sn-Glycerol-3-phosphate:NAD+ 2-oxidoreductase (rxn00611_c), EC 1.1.1.8, 1.1.1.94
   Glycerol-3-phosphate <-> Glycerone-phosphate  (cytosol)
   Genes: AAA044D11_CDS_1973

4. sn-Glycero-3-phosphocholine glycerophosphohydrolase (rxn00758_c), EC 3.1.4.2, 3.1.4.46
   Glycerophosphocholine -> Glycerol-3-phosphate + Choline  (cytosol)
   Genes: AAA044D11_CDS_1285